AGORA2 Acinetobacter radioresistens SH164: Tryptophan metabolism
Organism: Acinetobacter radioresistens SH164
15 reactions and 39 genes.

1. 5-Hydroxy-L-Tryptophan Decarboxy-Lyase (5HLTDL), EC 4.1.1.28
   5-hydroxy-L-tryptophan + H+ → CO2 + Serotonin  (cytosol)
   Genes: ppc [WP_005404692.1] or HMPREF0018_RS13285

2. 5-Hydroxykynurenamine Decarboxy-Lyase (5HXKYNDCL), EC 4.1.1.28
   5-hydroxykynurenine + H+ → 5-Hydroxykynurenamine + CO2  (cytosol)
   Genes: ppc [WP_005404692.1] or HMPREF0018_RS13285

3. Acetyl Coenzyme A C-Acetyltransferase (ACACT1r), EC 2.3.1.9
   2 Acetyl-CoA ⇌ Acetoacetyl-CoA + CoA  (cytosol)
   Genes: (HMPREF0018_RS06045 or HMPREF0018_RS10015 or HMPREF0018_RS08865 or HMPREF0018_RS05490 or HMPREF0018_RS03760 or HMPREF0018_RS04880) or (WP_005404352.1 or WP_005014174.1 or HMPREF0018_RS00125 or HMPREF0018_RS09120 or HMPREF0018_RS10015 or HMPREF0018_RS04880 or WP_005015545.1 or HMPREF0018_RS06045 or WP_005016063.1 or WP_005018967.1 or HMPREF0018_RS05490 or HMPREF0018_RS03760 or HMPREF0018_RS08865 or WP_005019953.1)

4. anthranilate synthase (ANS), EC 4.1.3.27
   chorismate + L-glutamine → anthranilate + L-glutamate + H+ + Pyruvate  (cytosol)
   Genes: 575589.3.1906_1.peg or 575589.3.411_2.peg

5. anthranilate phosphoribosyltransferase (ANPRT), EC 2.4.2.18
   anthranilate + 5-Phospho-alpha-D-ribose 1-diphosphate → Diphosphate + N-(5-Phospho-D-ribosyl)anthranilate  (cytosol)
   Genes: 575589.3.412_5.peg

6. phosphoribosylanthranilate isomerase (PRAI), EC 5.3.1.24
   N-(5-Phospho-D-ribosyl)anthranilate ⇌ 1-(2-Carboxyphenylamino)-1-deoxy-D-ribulose 5-phosphate  (cytosol)
   Genes: 575589.3.2821_6.peg

7. indole-3-glycerol-phosphate synthase (IGPS), EC 4.1.1.48
   1-(2-Carboxyphenylamino)-1-deoxy-D-ribulose 5-phosphate + H+ → C-(3-Indolyl)-glycerol 3-phosphate + CO2 + H2O  (cytosol)
   Genes: 575589.3.413_9.peg

8. tryptophan synthase (indoleglycerol phosphate) (TRPS1), EC 4.2.1.20
   C-(3-Indolyl)-glycerol 3-phosphate + L-serine → Glyceraldehyde 3-phosphate + H2O + L-tryptophan  (cytosol)
   Genes: 575589.3.1410_12.peg or 575589.3.2822_11.peg or 575589.3.2828_10.peg

9. (1S,2R)-1-C-(indol-3-yl)glycerol 3-phosphate (TRPS3r), EC 4.2.1.20
   C-(3-Indolyl)-glycerol 3-phosphate ⇌ Glyceraldehyde 3-phosphate + Indole  (cytosol)
   Genes: (HMPREF0018_RS14575 and HMPREF0018_RS14605) or HMPREF0018_RS05975

10. tryptophan synthase (indole) (TRPS2), EC 4.2.1.122, 4.2.1.20
   Indole + L-serine → H2O + L-tryptophan  (cytosol)
   Genes: (HMPREF0018_RS14605 and HMPREF0018_RS14575) or HMPREF0018_RS05975

11. L-Tryptophan Decarboxy-Lyase (LTDCL), EC 4.1.1.28
   H+ + L-tryptophan → CO2 + Tryptamine  (cytosol)
   Genes: HMPREF0018_RS13285 or ppc [WP_005404692.1]

12. anthranilate synthase 2 (ANS2), EC 4.1.3.27
   chorismate + Ammonium → anthranilate + H2O + H+ + Pyruvate  (cytosol)
   Genes: (HMPREF0018_RS03025 and HMPREF0018_RS09890) or (HMPREF0018_RS01515 or WP_005014627.1)

13. 5-(2-Formylethyl)-4,6-dihydroxypicolinate: NADP+ Oxidoreductase (FEDHPNTOR)
   5-(beta-Formylethyl)-4,6-dihydroxypicolinate + H2O + NADP+ ⇌ 5-(beta-Carboxyethyl)-4,6-dihydroxypicolinate + 2 H+ + NADPH  (cytosol)
   Genes: WP_005016718.1 or HMPREF0018_RS10665

14. 5-(2-Formylethyl)-4,6-dihydroxypicolinate: NAD+ Oxidoreductase (FEDHPOR)
   5-(beta-Formylethyl)-4,6-dihydroxypicolinate + H2O + NAD+ ⇌ 5-(beta-Carboxyethyl)-4,6-dihydroxypicolinate + 2 H+ + NADH  (cytosol)
   Genes: WP_005016718.1 or HMPREF0018_RS10665

15. Catalase (HMR_4227), EC 1.11.1.6
   2 3-hydroxyanthranilate + 4 O2 → Cinnavalininate + 2 Hydrogen peroxide + 4 H+ + 2 superoxide  (cytosol)
   Genes: WP_005016778.1 or HMPREF0018_RS13040 or HMPREF0018_RS12635 or HMPREF0018_RS10570 or HMPREF0018_RS09090 or WP_005017744.1